One subsystem of BR_RA (itsamit/BovineGut), a genome-scale metabolic model of an organism or community that the file does not name: 8 reactions and 9 genes.
The model file names no subsystems; reactions are grouped by the subsystem or pathway that their identifiers have in BiGG, VMH, KEGG or MetaCyc, so a group may be only a fragment of its pathway.

reaction | equation | compartment | EC | gene rule | PMID
acetaldehyde:NAD+ oxidoreductase (CoA-acetylating) | NAD + CoA + Acetaldehyde <-> NADH + Acetyl-CoA + H+ | c0br | 1.2.1.10 | fig|6666666.1104739.peg.953 | -
L phenylalanine carboxy lyase phenylethylamine forming | L-Phenylalanine + H+ -> Phenethylamine + CO2 | c0br | 4.1.1.28, 4.1.1.53 | fig|6666666.1104739.peg.1152 | -
L-Phenylalanine:2-oxoglutarate aminotransferase | 2-Oxoglutarate + L-Phenylalanine <-> L-Glutamate + Phenylpyruvate | c0br | 2.6.1.1, 2.6.1.5, 2.6.1.57 | fig|6666666.1104739.peg.1601 or (unknown gene and (fig|6666666.1104739.peg.611)) | -
acetaldehyde:NAD+ oxidoreductase (CoA-acetylating) | NAD + CoA + Acetaldehyde <-> NADH + Acetyl-CoA + H+ | c0ra | 1.2.1.10 | fig|6666666.1104744.peg.3680 or fig|6666666.1104744.peg.3437 | -
(S)-3-hydroxyacyl-CoA:NAD+ oxidoreductase | (3S)-3-Hydroxyadipyl-CoA + NAD + 4 H+ <-> 3-Oxoadipyl-CoA + NADH | c0ra | 1.1.1.157, 1.1.1.35 | (unknown gene and (fig|6666666.1104744.peg.2092)) or fig|6666666.1104744.peg.2092 | -
4 hydroxy 2 oxopentanoate pyruvate lyase acetaldehyde forming | Pyruvate + Acetaldehyde <-> 4-Hydroxy-2-oxovalerate | c0ra | 4.1.3.39 | fig|6666666.1104744.peg.401 or fig|6666666.1104744.peg.401 | -
L-Phenylalanine:2-oxoglutarate aminotransferase | 2-Oxoglutarate + L-Phenylalanine <-> L-Glutamate + Phenylpyruvate | c0ra | 2.6.1.1, 2.6.1.5, 2.6.1.57 | unknown gene and (fig|6666666.1104744.peg.240) | -
L-Phenylalanine,tetrahydrobiopterin:oxygen oxidoreductase (4-hydroxylating) | Tetrahydrobiopterin + O2 + L-Phenylalanine -> Dihydrobiopterin + H2O + L-Tyrosine | c0ra | 1.14.16.1 | - | -

Subsystem: Phenylalanine metabolism